Metabolic pathways - Alistipes finegoldii (part 3 of 5)
KEGG pathway afd01100
Organism: Alistipes finegoldii (Prokaryotes > Bacteria > Bacteroidota > Alistipes)
The steps and any description are KEGG's general ones. This genome's genes are matched to them by orthology.

Riboflavin biosynthesis, plants and bacteria, GTP => riboflavin/FMN/FAD (module M00125, partly present):
6) 5-Amino-6-(1-D-ribitylamino)uracil + L-3,4-Dihydroxybutan-2-one 4-phosphate <=> 6,7-Dimethyl-8-(D-ribityl)lumazine. 5-Amino-6-(1-D-ribitylamino)uracil + L-3,4-Dihydroxybutan-2-one 4-phosphate <=> 6,7-Dimethyl-8-(D-ribityl)lumazine + 2 H2O + Orthophosphate (R04457, EC 2.5.1.78). Catalysed by 6,7-dimethyl-8-ribityllumazine synthase: Alfi_1160.
7) 6,7-Dimethyl-8-(D-ribityl)lumazine <=> Riboflavin. 2 6,7-Dimethyl-8-(D-ribityl)lumazine <=> Riboflavin + 5-Amino-6-(1-D-ribitylamino)uracil (R00066, EC 2.5.1.9). Catalysed by riboflavin synthase: Alfi_2523.
8) Riboflavin <=> FMN. ATP + Riboflavin <=> ADP + FMN (R00549, EC 2.7.1.26). Catalysed by riboflavin kinase / FMN adenylyltransferase: Alfi_3103.
9) FMN <=> FAD. ATP + FMN <=> Diphosphate + FAD (R00161, EC 2.7.7.2). Catalysed by riboflavin kinase / FMN adenylyltransferase: Alfi_3103.

Arginine biosynthesis, glutamate => acetylcitrulline => arginine (module M00845, partly present):
1) L-Glutamate <=> N-Acetyl-L-glutamate. Reaction R00259. No gene is listed for this step.
2) N-Acetyl-L-glutamate <=> N-Acetyl-L-glutamate 5-phosphate. ATP + N-Acetyl-L-glutamate <=> ADP + N-Acetyl-L-glutamate 5-phosphate (R02649, EC 2.7.2.8). Catalysed by acetylglutamate kinase: Alfi_1679.
3) N-Acetyl-L-glutamate 5-phosphate <=> N-Acetyl-L-glutamate 5-semialdehyde. N-Acetyl-L-glutamate 5-semialdehyde + Orthophosphate + NADP+ <=> N-Acetyl-L-glutamate 5-phosphate + NADPH + H+ (R03443, EC 1.2.1.38). Catalysed by N-acetyl-gamma-glutamyl-phosphate reductase: Alfi_1682.
4) N-Acetyl-L-glutamate 5-semialdehyde <=> N-Acetylornithine. N-Acetylornithine + 2-Oxoglutarate <=> N-Acetyl-L-glutamate 5-semialdehyde + L-Glutamate (R02283, EC 2.6.1.11). Catalysed by acetylornithine/N-succinyldiaminopimelate aminotransferase: Alfi_1681.
5) N-Acetylornithine + Carbamoyl phosphate <=> N-Acetyl-L-citrulline. Reaction R07245. No gene is listed for this step.
6) N-Acetyl-L-citrulline <=> L-Citrulline. N-Acetyl-L-citrulline + H2O <=> Acetate + L-Citrulline (R09107, EC 3.5.1.16). Catalysed by acetylornithine deacetylase: Alfi_1678.
7) L-Citrulline + L-Aspartate <=> N-(L-Arginino)succinate. ATP + L-Citrulline + L-Aspartate <=> AMP + Diphosphate + N-(L-Arginino)succinate (R01954, EC 6.3.4.5). Catalysed by argininosuccinate synthase: Alfi_1683.
8) N-(L-Arginino)succinate <=> L-Arginine + Fumarate. N-(L-Arginino)succinate <=> Fumarate + L-Arginine (R01086, EC 4.3.2.1). Catalysed by argininosuccinate lyase: Alfi_1677.

PreQ1 biosynthesis, GTP => 7-Aminomethyl-7-deazaguanine (module M00988, partly present):
1) GTP <=> Formamidopyrimidine nucleoside triphosphate. Reaction R00428 (Alfi_1504), as in step 1 of module M00126.
2) Formamidopyrimidine nucleoside triphosphate <=> 2,5-Diaminopyrimidine nucleoside triphosphate. Reaction R05046 (Alfi_1504), as in step 2 of module M00126.
3) 2,5-Diaminopyrimidine nucleoside triphosphate <=> 2,5-Diamino-6-(5'-triphosphoryl-3',4'-trihydroxy-2'-oxopentyl)-amino-4-oxopyrimidine. Reaction R05048 (Alfi_1504), as in step 3 of module M00126.
4) 2,5-Diamino-6-(5'-triphosphoryl-3',4'-trihydroxy-2'-oxopentyl)-amino-4-oxopyrimidine <=> 7,8-Dihydroneopterin 3'-triphosphate. Reaction R04639 (Alfi_1504), as in step 4 of module M00126.
5) 7,8-Dihydroneopterin 3'-triphosphate <=> 6-Carboxy-5,6,7,8-tetrahydropterin. 7,8-Dihydroneopterin 3'-triphosphate + H2O <=> 6-Carboxy-5,6,7,8-tetrahydropterin + Acetaldehyde + Triphosphate (R09959, EC 4.1.2.50). Catalysed by 6-pyruvoyltetrahydropterin/6-carboxytetrahydropterin synthase: Alfi_1498.
6) 6-Carboxy-5,6,7,8-tetrahydropterin <=> 7-Carboxy-7-carbaguanine. 6-Carboxy-5,6,7,8-tetrahydropterin <=> 7-Carboxy-7-carbaguanine + Ammonia (R10002, EC 4.3.99.3). Catalysed by 7-carboxy-7-deazaguanine synthase: Alfi_0129.
7) 7-Carboxy-7-carbaguanine <=> 7-Cyano-7-carbaguanine. Reaction R09978. No gene is listed for this step.
8) 7-Cyano-7-carbaguanine <=> 7-Aminomethyl-7-carbaguanine. Reaction R07605. No gene is listed for this step.

Shikimate pathway, phosphoenolpyruvate + erythrose-4P => chorismate (module M00022, partly present):
1) Phosphoenolpyruvate + D-Erythrose 4-phosphate <=> 2-Dehydro-3-deoxy-D-arabino-heptonate 7-phosphate. Reaction R01826. No gene is listed for this step.
2) 2-Dehydro-3-deoxy-D-arabino-heptonate 7-phosphate <=> 3-Dehydroquinate. 2-Dehydro-3-deoxy-D-arabino-heptonate 7-phosphate <=> 3-Dehydroquinate + Orthophosphate (R03083, EC 4.2.3.4). Catalysed by 3-dehydroquinate synthase: Alfi_2514.
3) 3-Dehydroquinate <=> 3-Dehydroshikimate. 3-Dehydroquinate <=> 3-Dehydroshikimate + H2O (R03084, EC 4.2.1.10). Catalysed by 3-dehydroquinate dehydratase II: Alfi_0126.
4) 3-Dehydroshikimate <=> Shikimate. Reaction R02413. No gene is listed for this step.
5) Shikimate <=> Shikimate 3-phosphate. ATP + Shikimate <=> ADP + Shikimate 3-phosphate (R02412, EC 2.7.1.71). Catalysed by shikimate kinase: Alfi_2879.
6) Shikimate 3-phosphate <=> 5-O-(1-Carboxyvinyl)-3-phosphoshikimate. Phosphoenolpyruvate + Shikimate 3-phosphate <=> Orthophosphate + 5-O-(1-Carboxyvinyl)-3-phosphoshikimate (R03460, EC 2.5.1.19). Catalysed by 3-phosphoshikimate 1-carboxyvinyltransferase: Alfi_0170.
7) 5-O-(1-Carboxyvinyl)-3-phosphoshikimate <=> Chorismate. 5-O-(1-Carboxyvinyl)-3-phosphoshikimate <=> Chorismate + Orthophosphate (R01714, EC 4.2.3.5). Catalysed by chorismate synthase: Alfi_0171.

Menaquinone biosynthesis, futalosine pathway (module M00930, partly present):
1) Chorismate <=> 3-[(1-Carboxyvinyl)oxy]benzoate. Chorismate <=> 3-[(1-Carboxyvinyl)oxy]benzoate + H2O (R10666, EC 4.2.1.151). Catalysed by chorismate dehydratase: Alfi_1417.
2) 3-[(1-Carboxyvinyl)oxy]benzoate <=> 6-Amino-6-deoxyfutalosine. S-Adenosyl-L-methionine + 3-[(1-Carboxyvinyl)oxy]benzoate + H2O <=> 6-Amino-6-deoxyfutalosine + L-Methionine + HCO3- (R10667, EC 2.5.1.120). Catalysed by aminodeoxyfutalosine synthase: Alfi_1359.
3) 6-Amino-6-deoxyfutalosine <=> Futalosine. 6-Amino-6-deoxyfutalosine + H2O <=> Futalosine + Ammonia (R10695, EC 3.5.4.40). Catalysed by aminodeoxyfutalosine deaminase: Alfi_1399.
4) Futalosine <=> Dehypoxanthine futalosine. Reaction R08587. No gene is listed for this step.
5) Dehypoxanthine futalosine <=> Cyclic dehypoxanthine futalosine. Dehypoxanthine futalosine + S-Adenosyl-L-methionine <=> Cyclic dehypoxanthine futalosine + 5'-Deoxyadenosine + L-Methionine (R08588, EC 1.21.98.1). Catalysed by cyclic dehypoxanthinyl futalosine synthase: Alfi_0418.
6) Cyclic dehypoxanthine futalosine <=> 1,4-Dihydroxy-6-naphthoate. Cyclic dehypoxanthine futalosine <=> 1,4-Dihydroxy-6-naphthoate + Glycerone (R08589, EC 4.1.99.29). Catalysed by 5,8-dihydroxy-2-naphthoate synthase: Alfi_1278.

Guanine ribonucleotide biosynthesis, IMP => GDP,GTP (module M00050, partly present):
1) IMP <=> Xanthosine 5'-phosphate. IMP + NAD+ + H2O <=> Xanthosine 5'-phosphate + NADH + H+ (R01130, EC 1.1.1.205). Catalysed by IMP dehydrogenase: Alfi_2679.
2) Xanthosine 5'-phosphate <=> GMP. ATP + Xanthosine 5'-phosphate + Ammonia <=> AMP + Diphosphate + GMP (R01230, EC 6.3.5.2). Catalysed by GMP synthase (glutamine-hydrolysing): Alfi_2681. Alternatively: ATP + Xanthosine 5'-phosphate + L-Glutamine + H2O <=> AMP + Diphosphate + GMP + L-Glutamate (R01231, EC 6.3.5.2). Catalysed by GMP synthase (glutamine-hydrolysing): Alfi_2681.
3) GMP <=> GDP. ATP + GMP <=> ADP + GDP (R00332, EC 2.7.4.8). Catalysed by guanylate kinase: Alfi_3277.
4) GDP <=> GTP. Reaction R00330. No gene is listed for this step.

Pantothenate biosynthesis, valine/L-aspartate => pantothenate (module M00119, partly present):
1) L-Valine <=> 3-Methyl-2-oxobutanoic acid. Reaction R01214 (Alfi_1490), as in step 5 of module M00019.
2) 3-Methyl-2-oxobutanoic acid <=> 2-Dehydropantoate. 5,10-Methylenetetrahydrofolate + 3-Methyl-2-oxobutanoic acid + H2O <=> Tetrahydrofolate + 2-Dehydropantoate (R01226, EC 2.1.2.11). Catalysed by 3-methyl-2-oxobutanoate hydroxymethyltransferase: Alfi_2678.
3) 2-Dehydropantoate <=> (R)-Pantoate. Reaction R02472. No gene is listed for this step.
4) New starting compound: L-Aspartate <=> beta-Alanine. L-Aspartate <=> beta-Alanine + CO2 (R00489, EC 4.1.1.11, 4.1.1.15). Catalysed by aspartate 1-decarboxylase: Alfi_2480; glutamate decarboxylase: Alfi_2924.
5) (R)-Pantoate + beta-Alanine <=> Pantothenate. ATP + (R)-Pantoate + beta-Alanine <=> AMP + Diphosphate + Pantothenate (R02473, EC 6.3.2.1). Catalysed by pantoate--beta-alanine ligase: Alfi_2481.

UDP-MurNAc biosynthesis, Fru-6P => UDP-MurNAc (module M00995, partly present):
1) D-Fructose 6-phosphate <=> D-Glucosamine 6-phosphate. L-Glutamine + D-Fructose 6-phosphate <=> L-Glutamate + D-Glucosamine 6-phosphate (R00768, EC 2.6.1.16). Catalysed by glutamine---fructose-6-phosphate transaminase (isomerizing): Alfi_3092.
2) D-Glucosamine 6-phosphate <=> alpha-D-Glucosamine 1-phosphate. Reaction R02060. No gene is listed for this step.
3) alpha-D-Glucosamine 1-phosphate <=> N-Acetyl-alpha-D-glucosamine 1-phosphate. Reaction R05332. No gene is listed for this step.
4) N-Acetyl-alpha-D-glucosamine 1-phosphate <=> UDP-N-acetyl-alpha-D-glucosamine. Reaction R00416. No gene is listed for this step.
5) UDP-N-acetyl-alpha-D-glucosamine <=> UDP-N-acetyl-3-(1-carboxyvinyl)-D-glucosamine. Phosphoenolpyruvate + UDP-N-acetyl-alpha-D-glucosamine <=> UDP-N-acetyl-3-(1-carboxyvinyl)-D-glucosamine + Orthophosphate (R00660, EC 2.5.1.7). Catalysed by UDP-N-acetylglucosamine 1-carboxyvinyltransferase: Alfi_1285.
6) UDP-N-acetyl-3-(1-carboxyvinyl)-D-glucosamine <=> UDP-N-acetylmuramate. UDP-N-acetylmuramate + NAD+ <=> UDP-N-acetyl-3-(1-carboxyvinyl)-D-glucosamine + NADH + H+ (R03191, EC 1.3.1.98). Catalysed by UDP-N-acetylmuramate dehydrogenase: Alfi_0439. Alternatively: UDP-N-acetylmuramate + NADP+ <=> UDP-N-acetyl-3-(1-carboxyvinyl)-D-glucosamine + NADPH + H+ (R03192, EC 1.3.1.98). Catalysed by UDP-N-acetylmuramate dehydrogenase: Alfi_0439.

Phenylalanine biosynthesis, chorismate => phenylpyruvate => phenylalanine (module M00024, partly present):
1) Chorismate <=> Prephenate (R01715, EC 5.4.99.5). Catalysed by chorismate mutase: Alfi_1184.
2) Prephenate <=> Phenylpyruvate. Prephenate <=> Phenylpyruvate + H2O + CO2 (R01373, EC 4.2.1.51). Catalysed by prephenate dehydratase: Alfi_1183.
3) Phenylpyruvate <=> L-Phenylalanine. L-Phenylalanine + 2-Oxoglutarate <=> Phenylpyruvate + L-Glutamate (R00694, EC 2.6.1.1, 2.6.1.9). Catalysed by aspartate aminotransferase: Alfi_2055; histidinol-phosphate aminotransferase: Alfi_2980.

Tyrosine biosynthesis, chorismate => HPP => tyrosine (module M00025, partly present):
1) Chorismate <=> Prephenate. Reaction R01715 (Alfi_1184), as in step 1 of module M00024.
2) Prephenate <=> 3-(4-Hydroxyphenyl)pyruvate. Prephenate + NAD+ <=> 3-(4-Hydroxyphenyl)pyruvate + CO2 + NADH + H+ (R01728, EC 1.3.1.12). Catalysed by prephenate dehydrogenase: Alfi_0257.
3) 3-(4-Hydroxyphenyl)pyruvate <=> L-Tyrosine. L-Tyrosine + 2-Oxoglutarate <=> 3-(4-Hydroxyphenyl)pyruvate + L-Glutamate (R00734, EC 2.6.1.1, 2.6.1.9). Catalysed by aspartate aminotransferase: Alfi_2055; histidinol-phosphate aminotransferase: Alfi_2980.

C10-C20 isoprenoid biosynthesis, bacteria (module M00364, partly present):
1) Dimethylallyl diphosphate + Isopentenyl diphosphate <=> Geranyl diphosphate. Dimethylallyl diphosphate + Isopentenyl diphosphate <=> Diphosphate + Geranyl diphosphate (R01658, EC 2.5.1.1). Catalysed by geranylgeranyl diphosphate synthase, type II: Alfi_1269.
2) Geranyl diphosphate + Isopentenyl diphosphate <=> trans,trans-Farnesyl diphosphate. Geranyl diphosphate + Isopentenyl diphosphate <=> Diphosphate + trans,trans-Farnesyl diphosphate (R02003, EC 2.5.1.10). Catalysed by geranylgeranyl diphosphate synthase, type II: Alfi_1269.
3) trans,trans-Farnesyl diphosphate + Isopentenyl diphosphate <=> Geranylgeranyl diphosphate. trans,trans-Farnesyl diphosphate + Isopentenyl diphosphate <=> Diphosphate + Geranylgeranyl diphosphate (R02061, EC 2.5.1.29). Catalysed by geranylgeranyl diphosphate synthase, type II: Alfi_1269.

Methionine degradation (module M00035, partly present):
1) L-Methionine <=> S-Adenosyl-L-methionine. Orthophosphate + Diphosphate + S-Adenosyl-L-methionine <=> ATP + L-Methionine + H2O (R00177, EC 2.5.1.6). Catalysed by S-adenosylmethionine synthetase: Alfi_0396.
2) S-Adenosyl-L-methionine <=> S-Adenosyl-L-homocysteine. S-Adenosyl-L-methionine + DNA cytosine <=> S-Adenosyl-L-homocysteine + 5-Methylcytosine in DNA (R04858, EC 2.1.1.37). Catalysed by DNA (cytosine-5)-methyltransferase 1: Alfi_0194, Alfi_0829, Alfi_1857.
3) S-Adenosyl-L-homocysteine <=> L-Homocysteine. S-Adenosyl-L-homocysteine + H2O <=> Adenosine + L-Homocysteine (R00192, EC 3.13.2.1). Catalysed by adenosylhomocysteinase: Alfi_2473.
4) L-Serine + L-Homocysteine <=> L-Cystathionine. Reaction R01290. No gene is listed for this step.

Adenine ribonucleotide biosynthesis, IMP => ADP,ATP (module M00049, partly present):
1) IMP <=> N6-(1,2-Dicarboxyethyl)-AMP. GTP + IMP + L-Aspartate <=> GDP + Orthophosphate + N6-(1,2-Dicarboxyethyl)-AMP (R01135, EC 6.3.4.4). Catalysed by adenylosuccinate synthase: Alfi_2895.
2) N6-(1,2-Dicarboxyethyl)-AMP <=> AMP. N6-(1,2-Dicarboxyethyl)-AMP <=> Fumarate + AMP (R01083, EC 4.3.2.2). Catalysed by adenylosuccinate lyase: Alfi_0612.
3) AMP <=> ADP. ATP + AMP <=> 2 ADP (R00127, EC 2.7.4.3). Catalysed by adenylate kinase: Alfi_1122.
4) ADP <=> ATP. Reaction R00331. No gene is listed for this step.

Pyrimidine ribonucleotide biosynthesis, UMP => UDP/UTP,CDP/CTP (module M00052, partly present):
1) UMP <=> UDP. ATP + UMP <=> ADP + UDP (R00158, EC 2.7.4.22). Catalysed by uridylate kinase: Alfi_1231.
2) UDP <=> UTP. Reaction R00156. No gene is listed for this step.
3) UTP <=> CTP. ATP + UTP + Ammonia <=> ADP + Orthophosphate + CTP (R00571, EC 6.3.4.2). Catalysed by CTP synthase: Alfi_0115. Alternatively: ATP + UTP + L-Glutamine + H2O <=> ADP + Orthophosphate + CTP + L-Glutamate (R00573, EC 6.3.4.2). Catalysed by CTP synthase: Alfi_0115.
4) CTP <=> CDP. Reaction R00570. No gene is listed for this step.

C1-unit interconversion, prokaryotes (module M00140, partly present):
1) Tetrahydrofolate <=> 5,10-Methylenetetrahydrofolate. 5,10-Methylenetetrahydrofolate + Glycine + H2O <=> Tetrahydrofolate + L-Serine (R00945, EC 2.1.2.1). Catalysed by glycine hydroxymethyltransferase: Alfi_3069.
2) 5,10-Methylenetetrahydrofolate <=> 5,10-Methenyltetrahydrofolate. 5,10-Methylenetetrahydrofolate + NADP+ <=> 5,10-Methenyltetrahydrofolate + NADPH (R01220, EC 1.5.1.5). Catalysed by methylenetetrahydrofolate dehydrogenase (NADP+) / methenyltetrahydrofolate cyclohydrolase: Alfi_2333.
3) 5,10-Methenyltetrahydrofolate <=> 10-Formyltetrahydrofolate. 5,10-Methenyltetrahydrofolate + H2O <=> 10-Formyltetrahydrofolate + H+ (R01655, EC 3.5.4.9). Catalysed by methylenetetrahydrofolate dehydrogenase (NADP+) / methenyltetrahydrofolate cyclohydrolase: Alfi_2333.
4) 10-Formyltetrahydrofolate <=> Tetrahydrofolate. Reaction R00943. No gene is listed for this step.

Galactose degradation, Leloir pathway, galactose => alpha-D-glucose-1P (module M00632, partly present):
1) D-Galactose <=> alpha-D-Galactose (R10619, EC 5.1.3.3). Catalysed by aldose 1-epimerase: Alfi_2657, Alfi_3142.
2) alpha-D-Galactose <=> alpha-D-Galactose 1-phosphate. ATP + alpha-D-Galactose <=> ADP + alpha-D-Galactose 1-phosphate (R01092, EC 2.7.1.6). Catalysed by galactokinase: Alfi_2554.
3) alpha-D-Galactose 1-phosphate + UDP-glucose <=> UDP-alpha-D-galactose + D-Glucose 1-phosphate. Reaction R00955. No gene is listed for this step.
4) UDP-alpha-D-galactose <=> UDP-glucose. UDP-glucose <=> UDP-alpha-D-galactose (R00291, EC 5.1.3.2). Catalysed by UDP-glucose 4-epimerase: Alfi_1462.

Fatty acid biosynthesis, initiation (module M00082, partly present):
1) Acetyl-CoA <=> Malonyl-CoA. Reaction R00742. No gene is listed for this step.
2) Malonyl-CoA <=> Malonyl-[acyl-carrier protein]. Malonyl-CoA + Acyl-carrier protein <=> CoA + Malonyl-[acyl-carrier protein] (R01626, EC 2.3.1.39). Catalysed by [acyl-carrier-protein] S-malonyltransferase: Alfi_2558.
3) From the substrate of step 1: Acetyl-CoA <=> Acetyl-[acyl-carrier protein]. Reaction R01624. No gene is listed for this step.
4) Acetyl-[acyl-carrier protein] + Malonyl-[acyl-carrier protein] <=> Acetoacetyl-[acp]. Reaction R04355 (Alfi_1540, Alfi_1542, Alfi_1548, Alfi_0254), as in step 1 of module M00083.
  Alternative to steps 3-4: Acetyl-CoA + Malonyl-[acyl-carrier protein] <=> Acetoacetyl-[acp]. Acetyl-CoA + Malonyl-[acyl-carrier protein] <=> Acetoacetyl-[acp] + CoA + CO2 (R10707, EC 2.3.1.180). Catalysed by 3-oxoacyl-[acyl-carrier-protein] synthase III: Alfi_0603.

Glycogen biosynthesis, glucose-1P => glycogen/starch (module M00854, partly present):
1) D-Glucose 1-phosphate <=> UDP-glucose. Reaction R00289. No gene is listed for this step.
2) UDP-glucose <=> Amylose. UDP-glucose + Amylose <=> UDP + Amylose (R00292, EC 2.4.1.11). Catalysed by glycogen phosphorylase/synthase: Alfi_1237.
3) From the substrate of step 1: D-Glucose 1-phosphate <=> ADP-glucose. Reaction R00948. No gene is listed for this step.
4) ADP-glucose <=> Amylose. ADP-glucose + Amylose <=> ADP + Amylose (R02421, EC 2.4.1.21). Catalysed by starch synthase: Alfi_1648.
5) Amylose <=> Starch (R02110, EC 2.4.1.18). Catalysed by 1,4-alpha-glucan branching enzyme: Alfi_0028.

Polyamine biosynthesis, arginine => agmatine => putrescine => spermidine (module M00133, partly present):
1) L-Arginine <=> Agmatine. L-Arginine <=> Agmatine + CO2 (R00566, EC 4.1.1.19). Catalysed by arginine decarboxylase: Alfi_2829.
2) Agmatine <=> Putrescine. Agmatine + H2O <=> Putrescine + Urea (R01157, EC 3.5.3.11). Catalysed by agmatinase: Alfi_2027.
3) New starting compound: S-Adenosyl-L-methionine <=> S-Adenosylmethioninamine. Reaction R00178. No gene is listed for this step.
4) S-Adenosylmethioninamine + Putrescine <=> Spermidine. Reaction R01920. No gene is listed for this step.

Propanoyl-CoA metabolism, propanoyl-CoA => succinyl-CoA (module M00741, partly present):
1) Propanoyl-CoA <=> (S)-Methylmalonyl-CoA. Reaction R01859. No gene is listed for this step.
2) (S)-Methylmalonyl-CoA <=> (R)-Methylmalonyl-CoA. (R)-Methylmalonyl-CoA <=> (S)-Methylmalonyl-CoA (R02765, EC 5.1.99.1). Catalysed by methylmalonyl-CoA/ethylmalonyl-CoA epimerase: Alfi_2933.
3) (R)-Methylmalonyl-CoA <=> Succinyl-CoA (R00833, EC 5.4.99.2). Catalysed by methylmalonyl-CoA mutase: Alfi_2389, Alfi_2390.

Guanine ribonucleotide degradation, GMP => Urate (module M00959, partly present):
1) GMP <=> Guanosine. GMP + H2O <=> Guanosine + Orthophosphate (R01227, EC 3.1.3.5). Catalysed by 5'/3'-nucleotidase: Alfi_1658; 5'-nucleotidase / UDP-sugar diphosphatase: Alfi_1132.
2) Guanosine <=> Guanine. Guanosine + Orthophosphate <=> Guanine + alpha-D-Ribose 1-phosphate (R02147, EC 2.4.2.1). Catalysed by purine-nucleoside phosphorylase: Alfi_2491.
3) Guanine <=> Xanthine. Reaction R01676. No gene is listed for this step.
4) Xanthine <=> Urate. Reaction R02103 or R02107. No gene is listed for this step.

UDP-GalNAcA biosynthesis, UDP-GlcNAc => UDP-GalNAcA (module M01036, partly present):
1) UDP-N-acetyl-alpha-D-glucosamine <=> UDP-N-acetyl-2-amino-2-deoxy-D-glucuronate. UDP-N-acetyl-alpha-D-glucosamine + 2 NAD+ + H2O <=> UDP-N-acetyl-2-amino-2-deoxy-D-glucuronate + 2 NADH + 2 H+ (R00421, EC 1.1.1.136). Catalysed by UDP-N-acetyl-D-glucosamine/UDP-N-acetyl-D-galactosamine dehydrogenase: Alfi_0914.
2) UDP-N-acetyl-2-amino-2-deoxy-D-glucuronate <=> UDP-N-acetyl-D-galactosaminuronic acid. Reaction R08706. No gene is listed for this step.
3) From the substrate of step 1: UDP-N-acetyl-alpha-D-glucosamine <=> UDP-N-acetyl-D-galactosamine. Reaction R00418. No gene is listed for this step.
4) UDP-N-acetyl-D-galactosamine <=> UDP-N-acetyl-D-galactosaminuronic acid. UDP-N-acetyl-D-galactosamine + 2 NAD+ + H2O <=> UDP-N-acetyl-D-galactosaminuronic acid + 2 NADH + 2 H+ (R06894, EC 1.1.1.-). Catalysed by UDP-N-acetyl-D-glucosamine/UDP-N-acetyl-D-galactosamine dehydrogenase: Alfi_0914.

UDP-Xyl/L-Ara biosynthesis, UDP-Glc => UDP-Xyl => UDP-L-Ala (module M00997, partly present):
1) UDP-glucose <=> UDP-glucuronate. UDP-glucose + H2O + 2 NAD+ <=> UDP-glucuronate + 2 NADH + 2 H+ (R00286, EC 1.1.1.22). Catalysed by UDPglucose 6-dehydrogenase: Alfi_0316.
2) UDP-glucuronate <=> UDP-D-xylose. UDP-glucuronate <=> UDP-D-xylose + CO2 (R01384, EC 4.1.1.35). Catalysed by UDP-glucuronate decarboxylase: Alfi_1314, Alfi_2859.
3) UDP-D-xylose <=> UDP-L-arabinose. Reaction R01473. No gene is listed for this step.

Further reactions:
  3-Oxopropanoate <=> 3-Hydroxypropanoate. 3-Hydroxypropanoate + NADP+ <=> 3-Oxopropanoate + NADPH + H+ (R09289, EC 1.1.1.-). Catalysed by 3-hydroxy acid dehydrogenase / malonic semialdehyde reductase: Alfi_1752.
  (2S)-Ethylmalonyl-CoA <=> (2R)-Ethylmalonyl-CoA (R09979, EC 5.1.99.1). Catalysed by methylmalonyl-CoA/ethylmalonyl-CoA epimerase: Alfi_2933.
  2-Oxoglutarate <=> L-Glutamate. L-Glutamate + NADP+ + H2O <=> 2-Oxoglutarate + Ammonia + NADPH + H+ (R00248, EC 1.4.1.13, 1.4.1.4). Catalysed by glutamate dehydrogenase (NADP+): Alfi_1986, Alfi_2346; glutamate synthase (NADPH) small chain: Alfi_0861.
  D-Erythrose 4-phosphate + Glycerone phosphate <=> Sedoheptulose 1,7-bisphosphate. Sedoheptulose 1,7-bisphosphate <=> Glycerone phosphate + D-Erythrose 4-phosphate (R01829, EC 4.1.2.13). Catalysed by fructose-bisphosphate aldolase, class II: Alfi_1175; fructose-bisphosphate aldolase, class I: Alfi_3241.
  trans-Anhydromevalonate 5-phosphate <=> Isopentenyl phosphate. trans-Anhydromevalonate 5-phosphate <=> Isopentenyl phosphate + CO2 (R12895, EC 4.1.1.126). Catalysed by flavin prenyltransferase: Alfi_1664.
  alpha-D-Glucose 6-phosphate <=> beta-D-Glucose 6-phosphate (R02739, EC 5.3.1.9). Catalysed by glucose-6-phosphate isomerase: Alfi_1977.
  L-Glutamate <=> L-Glutamyl-tRNA(Glu). tRNA(Glu) + L-Glutamate + ATP <=> L-Glutamyl-tRNA(Glu) + Diphosphate + AMP (R05578, EC 6.1.1.17). Catalysed by glutamyl-tRNA synthetase: Alfi_2658.
  Hydroxymethylbilane <=> Uroporphyrinogen III. Hydroxymethylbilane <=> Uroporphyrinogen III + H2O (R03165, EC 4.2.1.75). Catalysed by uroporphyrinogen-III synthase: Alfi_1336.
  2-Phosphoglycolate <=> Glycolate. 2-Phosphoglycolate + H2O <=> Glycolate + Orthophosphate (R01334, EC 3.1.3.18). Catalysed by phosphoglycolate phosphatase: Alfi_0490, Alfi_2080.
  Uridine <=> alpha-D-Ribose 1-phosphate. Uridine + Orthophosphate <=> Uracil + alpha-D-Ribose 1-phosphate (R01876, EC 2.4.2.3). Catalysed by uridine phosphorylase: Alfi_3098.
  Thiamin monophosphate <=> Thiamin diphosphate. ATP + Thiamin monophosphate <=> ADP + Thiamin diphosphate (R00617, EC 2.7.4.16). Catalysed by thiamine-monophosphate kinase: Alfi_0127, Alfi_1121.
  1,4-Dihydroxy-2-naphthoate + all-trans-Polyprenyl diphosphate <=> Demethylmenaquinol. all-trans-Polyprenyl diphosphate + 1,4-Dihydroxy-2-naphthoate <=> Demethylmenaquinol + Diphosphate + CO2 (R10757, EC 2.5.1.74). Catalysed by 1,4-dihydroxy-2-naphthoate polyprenyltransferase: Alfi_0393.
  Demethylmenaquinol <=> Menaquinol. Demethylmenaquinol + S-Adenosyl-L-methionine <=> Menaquinol + S-Adenosyl-L-homocysteine (R09736, EC 2.1.1.163). Catalysed by demethylmenaquinone methyltransferase / 2-methoxy-6-polyprenyl-1,4-benzoquinol methylase: Alfi_1754.
  4-Hydroxybenzoate + all-trans-Polyprenyl diphosphate <=> 4-Hydroxy-3-polyprenylbenzoate. all-trans-Polyprenyl diphosphate + 4-Hydroxybenzoate <=> 4-Hydroxy-3-polyprenylbenzoate + Diphosphate (R05000, EC 2.5.1.39). Catalysed by 4-hydroxybenzoate polyprenyltransferase: Alfi_3179.
  4-Hydroxy-3-polyprenylbenzoate <=> 2-Polyprenylphenol. 2-Polyprenylphenol + CO2 <=> 4-Hydroxy-3-polyprenylbenzoate (R04985, EC 4.1.1.98). Catalysed by 4-hydroxy-3-polyprenylbenzoate decarboxylase: Alfi_2395; flavin prenyltransferase: Alfi_1664.
  2-Methoxy-6-all-trans-polyprenyl-1,4-benzoquinol <=> 5-Methoxy-2-methyl-3-(all-trans-polyprenyl)benzene-1,4-diol. S-Adenosyl-L-methionine + 2-Methoxy-6-all-trans-polyprenyl-1,4-benzoquinol <=> S-Adenosyl-L-homocysteine + 5-Methoxy-2-methyl-3-(all-trans-polyprenyl)benzene-1,4-diol (R09737, EC 2.1.1.201). Catalysed by demethylmenaquinone methyltransferase / 2-methoxy-6-polyprenyl-1,4-benzoquinol methylase: Alfi_1754.
  D-Xylulose <=> D-Xylulose 5-phosphate. ATP + D-Xylulose <=> ADP + D-Xylulose 5-phosphate (R01639, EC 2.7.1.17). Catalysed by xylulokinase: Alfi_2655.
  Cob(II)yrinate a,c diamide <=> Adenosyl cobyrinate a,c diamide. 2 ATP + 2 Cob(II)yrinate a,c diamide + [Reduced NADPH---hemoprotein reductase] <=> 2 Triphosphate + 2 Adenosyl cobyrinate a,c diamide + [Oxidized NADPH---hemoprotein reductase] (R12184, EC 2.5.1.17). Catalysed by cob(I)alamin adenosyltransferase: Alfi_2784; cob(I)alamin adenosyltransferase: Alfi_2253.
  (GlcA)2 (GlcN)1 (GlcNAc)1 (S)3 <=> (GlcA)2 (GlcN)1 (GlcNAc)1 (S)2. G13036 + H2O <=> G13037 + Sulfate (R07814, EC 3.10.1.1). Catalysed by N-sulfoglucosamine sulfohydrolase: Alfi_3056.
  Phenylacetic acid <=> Phenylacetyl-CoA. ATP + Phenylacetic acid + CoA <=> AMP + Diphosphate + Phenylacetyl-CoA (R02539, EC 6.2.1.30). Catalysed by phenylacetate-CoA ligase: Alfi_1531.
  ADP <=> dADP. dADP + Thioredoxin disulfide + H2O <=> Thioredoxin + ADP (R02017, EC 1.17.4.1). Catalysed by ribonucleoside-diphosphate reductase alpha chain: Alfi_1165.
  GDP <=> dGDP. dGDP + Thioredoxin disulfide + H2O <=> GDP + Thioredoxin (R02019, EC 1.17.4.1). Catalysed by ribonucleoside-diphosphate reductase alpha chain: Alfi_1165.
  CDP <=> dCDP. dCDP + Thioredoxin disulfide + H2O <=> Thioredoxin + CDP (R02024, EC 1.17.4.1). Catalysed by ribonucleoside-diphosphate reductase alpha chain: Alfi_1165.
  UDP <=> dUDP. dUDP + Thioredoxin disulfide + H2O <=> Thioredoxin + UDP (R02018, EC 1.17.4.1). Catalysed by ribonucleoside-diphosphate reductase alpha chain: Alfi_1165.
  L-Leucine <=> 4-Methyl-2-oxopentanoate. L-Leucine + 2-Oxoglutarate <=> 4-Methyl-2-oxopentanoate + L-Glutamate (R01090, EC 2.6.1.42). Catalysed by branched-chain amino acid aminotransferase: Alfi_1490.
  Oxaloacetate <=> Phosphoenolpyruvate. ATP + Oxaloacetate <=> ADP + Phosphoenolpyruvate + CO2 (R00341, EC 4.1.1.49). Catalysed by phosphoenolpyruvate carboxykinase (ATP): Alfi_1235.
  Oxaloacetate <=> L-Aspartate. L-Aspartate + 2-Oxoglutarate <=> Oxaloacetate + L-Glutamate (R00355, EC 2.6.1.1). Catalysed by aspartate aminotransferase: Alfi_2055.
  Coenzyme M 7-mercaptoheptanoylthreonine-phosphate heterodisulfide <=> Coenzyme B + Coenzyme M. Coenzyme B + Coenzyme M + 2 Oxidized ferredoxin <=> Coenzyme M 7-mercaptoheptanoylthreonine-phosphate heterodisulfide + 2 Reduced ferredoxin + 2 H+ (R11931, EC 1.8.7.3). Catalysed by heterodisulfide reductase subunit A2: Alfi_2101; heterodisulfide reductase subunit B2: Alfi_2100; heterodisulfide reductase subunit C2: Alfi_2099.
  Coenzyme M 7-mercaptoheptanoylthreonine-phosphate heterodisulfide <=> Coenzyme B + Coenzyme M. Coenzyme B + Coenzyme M + 2 Coenzyme F420 + 2 Reduced ferredoxin + 2 H+ <=> Coenzyme M 7-mercaptoheptanoylthreonine-phosphate heterodisulfide + 2 Reduced coenzyme F420 + 2 Oxidized ferredoxin (R11928, EC 1.8.98.4). Catalysed by heterodisulfide reductase subunit A2: Alfi_2101; heterodisulfide reductase subunit B2: Alfi_2100; heterodisulfide reductase subunit C2: Alfi_2099.
  Coenzyme M 7-mercaptoheptanoylthreonine-phosphate heterodisulfide <=> Coenzyme B + Coenzyme M. Coenzyme B + Coenzyme M + 2 Reduced ferredoxin + 2 H+ <=> Coenzyme M 7-mercaptoheptanoylthreonine-phosphate heterodisulfide + 2 Oxidized ferredoxin + 2 Hydrogen (R11943, EC 1.8.98.5). Catalysed by heterodisulfide reductase subunit A2: Alfi_2101; heterodisulfide reductase subunit B2: Alfi_2100; heterodisulfide reductase subunit C2: Alfi_2099.
  Coenzyme M 7-mercaptoheptanoylthreonine-phosphate heterodisulfide <=> Coenzyme B + Coenzyme M. Coenzyme B + Coenzyme M + 2 Reduced ferredoxin + 2 CO2 + 2 H+ <=> Coenzyme M 7-mercaptoheptanoylthreonine-phosphate heterodisulfide + 2 Oxidized ferredoxin + 2 Formate (R11944, EC 1.8.98.6). Catalysed by heterodisulfide reductase subunit A2: Alfi_2101; heterodisulfide reductase subunit B2: Alfi_2100; heterodisulfide reductase subunit C2: Alfi_2099.
  Indoleglycerol phosphate <=> Indole. Indoleglycerol phosphate <=> Indole + D-Glyceraldehyde 3-phosphate (R02340, EC 4.2.1.20). Catalysed by tryptophan synthase beta chain: Alfi_3176.
  Acetate <=> Acetyl phosphate. ATP + Acetate <=> ADP + Acetyl phosphate (R00315, EC 2.7.2.1). Catalysed by acetate kinase: Alfi_0121.
  5,10-Methylenetetrahydrofolate <=> 5-Methyltetrahydrofolate. 5-Methyltetrahydrofolate + NAD+ <=> 5,10-Methylenetetrahydrofolate + NADH + H+ (R07168, EC 1.5.1.54). Catalysed by methylenetetrahydrofolate reductase (NADH): Alfi_0415.
  4-Phospho-D-erythronate <=> 2-Oxo-3-hydroxy-4-phosphobutanoate. 4-Phospho-D-erythronate + NAD+ <=> 2-Oxo-3-hydroxy-4-phosphobutanoate + NADH + H+ (R04210, EC 1.1.1.290). Catalysed by erythronate-4-phosphate dehydrogenase: Alfi_2026.
  2-Oxo-3-hydroxy-4-phosphobutanoate <=> O-Phospho-4-hydroxy-L-threonine. O-Phospho-4-hydroxy-L-threonine + 2-Oxoglutarate <=> 2-Oxo-3-hydroxy-4-phosphobutanoate + L-Glutamate (R05085, EC 2.6.1.52). Catalysed by phosphoserine aminotransferase: Alfi_3275.
  3-Amino-2-oxopropyl phosphate <=> Pyridoxine phosphate. 3-Amino-2-oxopropyl phosphate + 1-Deoxy-D-xylulose 5-phosphate <=> Pyridoxine phosphate + Orthophosphate + 2 H2O (R05838, EC 2.6.99.2). Catalysed by pyridoxine 5-phosphate synthase: Alfi_1966.
  IMP <=> Inosine. IMP + H2O <=> Inosine + Orthophosphate (R01126, EC 3.1.3.5). Catalysed by 5'/3'-nucleotidase: Alfi_1658; 5'-nucleotidase / UDP-sugar diphosphatase: Alfi_1132.
  AMP <=> Adenosine. AMP + H2O <=> Adenosine + Orthophosphate (R00183, EC 3.1.3.5). Catalysed by 5'/3'-nucleotidase: Alfi_1658; 5'-nucleotidase / UDP-sugar diphosphatase: Alfi_1132.
  Inosine <=> Hypoxanthine. Inosine + Orthophosphate <=> Hypoxanthine + alpha-D-Ribose 1-phosphate (R01863, EC 2.4.2.1). Catalysed by purine-nucleoside phosphorylase: Alfi_2491.
  Thiamin monophosphate <=> Thiamine. Thiamin monophosphate + H2O <=> Thiamine + Orthophosphate (R02135, EC 3.1.3.1, 3.1.3.100). Catalysed by alkaline phosphatase: Alfi_1463, Alfi_2664; ribosome biogenesis GTPase / thiamine phosphate phosphatase: Alfi_1244.
  17alpha-Hydroxyprogesterone <=> 5alpha-Pregnan-17alpha-ol-3,20-dione. 5alpha-Pregnan-17alpha-ol-3,20-dione + NADP+ <=> 17alpha-Hydroxyprogesterone + NADPH + H+ (R13215, EC 1.3.1.22). Catalysed by 3-oxo-5-alpha-steroid 4-dehydrogenase 1: Alfi_2922.
  (Gal)1 (GlcNAc)2 (S)1 <=> (Gal)1 (GlcNAc)1 (S)1. G13074 + H2O <=> G01391 + N-Acetyl-D-glucosamine (R07809, EC 3.2.1.52). Catalysed by hexosaminidase: Alfi_0052, Alfi_0077, Alfi_1074, Alfi_1077, Alfi_1091, Alfi_1109, Alfi_1325, Alfi_1560, Alfi_2668, Alfi_3171.
  (Gal)1 (GlcNAc)2 (S)2 <=> (Gal)1 (GlcNAc)1 (S)1. G13073 + H2O <=> G01391 + N-Acetyl-D-glucosamine 6-sulfate (R07810, EC 3.2.1.52). Catalysed by hexosaminidase: Alfi_0052, Alfi_0077, Alfi_1074, Alfi_1077, Alfi_1091, Alfi_1109, Alfi_1325, Alfi_1560, Alfi_2668, Alfi_3171.
